One subsystem of bigg_universe (cdanielmachado/carveme), a genome-scale metabolic model of an organism or community that the file does not name: 12 reactions.
The model file names no subsystems; reactions are grouped by the subsystem or pathway that their identifiers have in BiGG, VMH, KEGG or MetaCyc, so a group may be only a fragment of its pathway.

- Photon (380 to 750 nm, visible spectrum) [extracellular space] <=> 0.220794 Photon (608 to 666 nm, orange/red) [chloroplast] + 0.638343 Photon (659 to 684 nm, red) [thylakoid] + 0.733622 Photon (662 to 691 nm, red) [thylakoid]. Spectral decomposition of an optimized LED for growth, no gene assigned.
- Photon (380 to 750 nm, visible spectrum) [extracellular space] <=> 9.86916e-05 Photon (281 to 306 nm, UVB) [cytosol] + 0.0979155 Photon (406 to 454 nm, indigo/blue) [thylakoid] + 0.15074 Photon (378 to 482 nm, violet/blue) [thylakoid] + 0.107797 Photon (417 to 472 nm, indigo/blue) [chloroplast] + 0.111377 Photon (451 to 526 nm, blue/green) [eyespot] + 0.194659 Photon (608 to 666 nm, orange/red) [chloroplast] + 0.0307226 Photon (659 to 684 nm, red) [thylakoid] + 0.0313578 Photon (662 to 691 nm, red) [thylakoid]. Spectral decomposition of 215W cool white fluorescent light bulb, no gene assigned.
- Photon (380 to 750 nm, visible spectrum) [extracellular space] <=> 0.0226083 Photon (281 to 306 nm, UVB) [cytosol] + 0.152956 Photon (406 to 454 nm, indigo/blue) [thylakoid] + 0.231224 Photon (378 to 482 nm, violet/blue) [thylakoid] + 0.152106 Photon (417 to 472 nm, indigo/blue) [chloroplast] + 0.110378 Photon (451 to 526 nm, blue/green) [eyespot] + 0.159332 Photon (608 to 666 nm, orange/red) [chloroplast] + 0.0351273 Photon (659 to 684 nm, red) [thylakoid] + 0.037872 Photon (662 to 691 nm, red) [thylakoid]. Spectral decomposition of 18W warm white fluorescent light bulb, no gene assigned.
- Photon (380 to 750 nm, visible spectrum) [extracellular space] <=> 4.11266e-05 Photon (281 to 306 nm, UVB) [cytosol] + 0.0754123 Photon (406 to 454 nm, indigo/blue) [thylakoid] + 0.117406 Photon (378 to 482 nm, violet/blue) [thylakoid] + 0.0830332 Photon (417 to 472 nm, indigo/blue) [chloroplast] + 0.0941283 Photon (451 to 526 nm, blue/green) [eyespot] + 0.20333 Photon (608 to 666 nm, orange/red) [chloroplast] + 0.0570026 Photon (659 to 684 nm, red) [thylakoid] + 0.0643077 Photon (662 to 691 nm, red) [thylakoid]. Spectral decomposition of growth room, no gene assigned.
- Photon (380 to 750 nm, visible spectrum) [extracellular space] <=> 1.65225e-05 Photon (281 to 306 nm, UVB) [cytosol] + 0.00999388 Photon (406 to 454 nm, indigo/blue) [thylakoid] + 0.0246023 Photon (378 to 482 nm, violet/blue) [thylakoid] + 0.0162762 Photon (417 to 472 nm, indigo/blue) [chloroplast] + 0.053691 Photon (451 to 526 nm, blue/green) [eyespot] + 0.229913 Photon (608 to 666 nm, orange/red) [chloroplast] + 0.127541 Photon (659 to 684 nm, red) [thylakoid] + 0.152917 Photon (662 to 691 nm, red) [thylakoid]. Spectral decomposition of 60W incandescent light bulb, no gene assigned.
- Photon (380 to 750 nm, visible spectrum) [extracellular space] <=> 0.00912663 Photon (281 to 306 nm, UVB) [cytosol] + 0.107054 Photon (406 to 454 nm, indigo/blue) [thylakoid] + 0.224062 Photon (378 to 482 nm, violet/blue) [thylakoid] + 0.133592 Photon (417 to 472 nm, indigo/blue) [chloroplast] + 0.209677 Photon (451 to 526 nm, blue/green) [eyespot] + 0.171752 Photon (608 to 666 nm, orange/red) [chloroplast] + 0.0728979 Photon (659 to 684 nm, red) [thylakoid] + 0.0843155 Photon (662 to 691 nm, red) [thylakoid]. Spectral decomposition of solar light measured from outer space, no gene assigned.
- Photon (380 to 750 nm, visible spectrum) [extracellular space] <=> 4.26984e-05 Photon (281 to 306 nm, UVB) [cytosol] + 0.0882531 Photon (406 to 454 nm, indigo/blue) [thylakoid] + 0.187391 Photon (378 to 482 nm, violet/blue) [thylakoid] + 0.114958 Photon (417 to 472 nm, indigo/blue) [chloroplast] + 0.195815 Photon (451 to 526 nm, blue/green) [eyespot] + 0.185664 Photon (608 to 666 nm, orange/red) [chloroplast] + 0.0836165 Photon (659 to 684 nm, red) [thylakoid] + 0.0944049 Photon (662 to 691 nm, red) [thylakoid]. Spectral decomposition of solar light measured from Earth's surface, no gene assigned.
- Photon (380 to 750 nm, visible spectrum) [extracellular space] <=> 0.000222204 Photon (281 to 306 nm, UVB) [cytosol] + 0.00711767 Photon (406 to 454 nm, indigo/blue) [thylakoid] + 0.0459156 Photon (378 to 482 nm, violet/blue) [thylakoid] + 0.0273521 Photon (417 to 472 nm, indigo/blue) [chloroplast] + 0.151853 Photon (451 to 526 nm, blue/green) [eyespot] + 0.256809 Photon (608 to 666 nm, orange/red) [chloroplast] + 0.0703213 Photon (659 to 684 nm, red) [thylakoid] + 0.0753153 Photon (662 to 691 nm, red) [thylakoid]. Spectral decomposition of white LED, no gene assigned.
- Photon (380 to 750 nm, visible spectrum) [extracellular space] <=> 0.0151965 Photon (406 to 454 nm, indigo/blue) [thylakoid] + 0.0328055 Photon (378 to 482 nm, violet/blue) [thylakoid] + 0.02772 Photon (417 to 472 nm, indigo/blue) [chloroplast] + 0.0581938 Photon (451 to 526 nm, blue/green) [eyespot] + 0.242893 Photon (608 to 666 nm, orange/red) [chloroplast] + 0.0514568 Photon (659 to 684 nm, red) [thylakoid] + 0.0536969 Photon (662 to 691 nm, red) [thylakoid]. Spectral decomposition of high pressure sodium lamp, no gene assigned.
- Photon (380 to 750 nm, visible spectrum) [extracellular space] <=> 0.12093 Photon (406 to 454 nm, indigo/blue) [thylakoid] + 0.191655 Photon (378 to 482 nm, violet/blue) [thylakoid] + 0.134004 Photon (417 to 472 nm, indigo/blue) [chloroplast] + 0.190838 Photon (451 to 526 nm, blue/green) [eyespot] + 0.119049 Photon (608 to 666 nm, orange/red) [chloroplast] + 0.0401929 Photon (659 to 684 nm, red) [thylakoid] + 0.0452113 Photon (662 to 691 nm, red) [thylakoid]. Spectral decomposition of metal halide lamp, no gene assigned.
- Photon (380 to 750 nm, visible spectrum) [extracellular space] <=> 0.265728 Photon (608 to 666 nm, orange/red) [chloroplast] + 0.660147 Photon (659 to 684 nm, red) [thylakoid] + 0.725321 Photon (662 to 691 nm, red) [thylakoid]. Spectral decomposition of red LED (674nm), no gene assigned.
- Photon (380 to 750 nm, visible spectrum) [extracellular space] <=> 0.870291 Photon (608 to 666 nm, orange/red) [chloroplast] + 0.274325 Photon (659 to 684 nm, red) [thylakoid] + 0.195494 Photon (662 to 691 nm, red) [thylakoid]. Spectral decomposition of red LED array (653nm), no gene assigned.

Subsystem: Spectral decomposition